Pathway: Metabolic pathways - Streptomyces nodosus (part 6 of 9)
KEGG pathway snq01100
Organism: Streptomyces nodosus (Prokaryotes > Bacteria > Actinomycetota > Streptomyces)
Derived from the reference map by orthology, which does not show that the pathway is active here.
Only part of this genome's gene assignments is listed here.

Further reactions
  2-Methoxy-6-all-trans-polyprenyl-1,4-benzoquinol <=> 5-Methoxy-2-methyl-3-(all-trans-polyprenyl)benzene-1,4-diol. S-Adenosyl-L-methionine + 2-Methoxy-6-all-trans-polyprenyl-1,4-benzoquinol <=> S-Adenosyl-L-homocysteine + 5-Methoxy-2-methyl-3-(all-trans-polyprenyl)benzene-1,4-diol (R09737, EC 2.1.1.201). Catalysed by demethylmenaquinone methyltransferase / 2-methoxy-6-polyprenyl-1,4-benzoquinol methylase: CP978_19530.
  UDP-glucose <=> UDP-glucuronate. UDP-glucose + H2O + 2 NAD+ <=> UDP-glucuronate + 2 NADH + 2 H+ (R00286, EC 1.1.1.22). Catalysed by UDPglucose 6-dehydrogenase: CP978_04910, CP978_14180.
  D-Xylulose <=> D-Xylulose 5-phosphate. ATP + D-Xylulose <=> ADP + D-Xylulose 5-phosphate (R01639, EC 2.7.1.17). Catalysed by xylulokinase: CP978_04205, CP978_11600, xylB (CP978_31025).
  p-Tolualdehyde <=> Toluate. p-Tolualdehyde + NADP+ + H2O <=> Toluate + NADPH + H+ (R05289, EC 1.2.1.28). Catalysed by benzaldehyde dehydrogenase (NAD): CP978_32850.
  2-Methylbenzaldehyde <=> o-Toluate. 2-Methylbenzaldehyde + NADP+ + H2O <=> o-Toluate + NADPH + H+ (R05663, EC 1.2.1.28). Catalysed by benzaldehyde dehydrogenase (NAD): CP978_32850.
  3-Methylbenzaldehyde <=> m-Methylbenzoate. 3-Methylbenzaldehyde + NADP+ + H2O <=> m-Methylbenzoate + NADPH + H+ (R05664, EC 1.2.1.28). Catalysed by benzaldehyde dehydrogenase (NAD): CP978_32850.
  L-Galactose <=> L-Galactono-1,4-lactone. L-Galactose + NAD+ <=> L-Galactono-1,4-lactone + NADH + H+ (R07675, EC 1.1.1.122). Catalysed by D-threo-aldose 1-dehydrogenase: CP978_05360.
  Oxaloacetate <=> L-Aspartate. L-Aspartate + 2-Oxoglutarate <=> Oxaloacetate + L-Glutamate (R00355, EC 2.6.1.1). Catalysed by aspartate aminotransferase: CP978_19870.
  Pyruvate <=> L-Alanine. L-Alanine + 2-Oxoglutarate <=> Pyruvate + L-Glutamate (R00258, EC 2.6.1.2). Catalysed by alanine-synthesizing transaminase: CP978_21445, CP978_26745.
  Anthraniloyl-CoA <=> 2-Methylquinolin-4-ol. Anthraniloyl-CoA + 2 Malonyl-CoA <=> 2-Methylquinolin-4-ol + 3 CO2 + 3 CoA (R12049, EC 2.3.1.-). Catalysed by acyl carrier protein: CP978_11490, CP978_29115, CP978_29150.
  Indoleglycerol phosphate <=> Indole. Indoleglycerol phosphate <=> Indole + D-Glyceraldehyde 3-phosphate (R02340, EC 4.2.1.20). Catalysed by tryptophan synthase alpha chain: CP978_09825; tryptophan synthase beta chain: trpB.
  Acetate <=> Acetyl-CoA. ATP + Acetate + CoA <=> AMP + Diphosphate + Acetyl-CoA (R00235, EC 6.2.1.1). Catalysed by acetyl-CoA synthetase: acs (CP978_18620), CP978_26720.
  5,10-Methylenetetrahydrofolate <=> 5-Methyltetrahydrofolate. 5-Methyltetrahydrofolate + NAD+ <=> 5,10-Methylenetetrahydrofolate + NADH + H+ (R07168, EC 1.5.1.54). Catalysed by methylenetetrahydrofolate reductase (NADH): CP978_01435, CP978_04870, metF (CP978_10160).
  2-Oxo-3-hydroxy-4-phosphobutanoate <=> O-Phospho-4-hydroxy-L-threonine. O-Phospho-4-hydroxy-L-threonine + 2-Oxoglutarate <=> 2-Oxo-3-hydroxy-4-phosphobutanoate + L-Glutamate (R05085, EC 2.6.1.52). Catalysed by phosphoserine aminotransferase: serC.
  Pyridoxine phosphate <=> Pyridoxal phosphate. Pyridoxine phosphate + Oxygen <=> Hydrogen peroxide + Pyridoxal phosphate (R00278, EC 1.4.3.5). Catalysed by pyridoxamine 5'-phosphate oxidase: CP978_15200, pdxH (CP978_15325).
  L-4-Hydroxyphenylglycine + L-Arginine + L-Serine <=> Nocardicin G. 5 ATP + 3 L-4-Hydroxyphenylglycine + L-Arginine + L-Serine + H2O <=> 5 AMP + 5 Diphosphate + Nocardicin G + L-4-Hydroxyphenylglycyl-L-arginine (R10880). Catalysed by MbtH protein: CP978_29160, CP978_34180.
  D-Galactonate <=> 2-Dehydro-3-deoxy-D-galactonate. D-Galactonate <=> 2-Dehydro-3-deoxy-D-galactonate + H2O (R03033, EC 4.2.1.6). Catalysed by galactonate dehydratase: CP978_02175.
  O-Phospho-L-serine <=> N-[(2S)-2-Amino-2-carboxyethyl]-L-glutamate. O-Phospho-L-serine + L-Glutamate <=> N-[(2S)-2-Amino-2-carboxyethyl]-L-glutamate + Orthophosphate (R11705, EC 2.5.1.140). Catalysed by N-(2-amino-2-carboxyethyl)-L-glutamate synthase: sbnA (CP978_04005).
  Thiamin monophosphate <=> Thiamine. Thiamin monophosphate + H2O <=> Thiamine + Orthophosphate (R02135, EC 3.1.3.1, 3.1.3.100). Catalysed by alkaline phosphatase: CP978_12150; ribosome biogenesis GTPase / thiamine phosphate phosphatase: rsgA (CP978_22420), rsgA (CP978_26615).
  2-trans,6-trans-Farnesal <=> Farnesoic acid. 2-trans,6-trans-Farnesal + NAD+ + H2O <=> Farnesoic acid + NADH + H+ (R08146, EC 1.2.1.3). Catalysed by aldehyde dehydrogenase (NAD+): CP978_08130, CP978_18835, CP978_21090.
  5-Hydroxy-2-oxo-4-ureido-2,5-dihydro-1H-imidazole-5-carboxylate <=> (S)-Allantoin. 5-Hydroxy-2-oxo-4-ureido-2,5-dihydro-1H-imidazole-5-carboxylate <=> (S)-Allantoin + CO2 (R06604, EC 4.1.1.97). Catalysed by 2-oxo-4-hydroxy-4-carboxy-5-ureidoimidazoline decarboxylase: CP978_20790.
  L-Threonine <=> 2-Oxobutanoate. L-Threonine <=> 2-Oxobutanoate + Ammonia (R00996, EC 4.3.1.19). Catalysed by threonine dehydratase: CP978_21345, CP978_32490.
  (Gal)1 (GlcNAc)2 (S)1 <=> (Gal)1 (GlcNAc)1 (S)1. G13074 + H2O <=> G01391 + N-Acetyl-D-glucosamine (R07809, EC 3.2.1.52). Catalysed by hexosaminidase: CP978_02255, CP978_12925, CP978_13590, CP978_20795.
  (Gal)1 (GlcNAc)2 (S)2 <=> (Gal)1 (GlcNAc)1 (S)1. G13073 + H2O <=> G01391 + N-Acetyl-D-glucosamine 6-sulfate (R07810, EC 3.2.1.52). Catalysed by hexosaminidase: CP978_02255, CP978_12925, CP978_13590, CP978_20795.
  N-Acetyl-D-mannosamine 6-phosphate <=> N-Acetylneuraminate 9-phosphate. N-Acetylneuraminate 9-phosphate + Orthophosphate <=> N-Acetyl-D-mannosamine 6-phosphate + Phosphoenolpyruvate + H2O (R04435, EC 2.5.1.56). Catalysed by N-acetylneuraminate synthase: CP978_20885.
  Very-long-chain acyl-CoA <=> Very-long-chain alpha-carboxyacyl-CoA. ATP + Very-long-chain acyl-CoA + HCO3- <=> ADP + Orthophosphate + Very-long-chain alpha-carboxyacyl-CoA (R13256, EC 6.4.1.-). Catalysed by acetyl-CoA/propionyl-CoA/long-chain acyl-CoA carboxylase, biotin carboxylase, biotin carboxyl carrier protein: CP978_21185; propionyl-CoA/long-chain acyl-CoA carboxylase carboxyl transferase subunit: CP978_21210; acyl-CoA carboxylase epsilon subunit: CP978_21205.
  (2R)-3-Sulfolactate <=> 3-Sulfopyruvate. (2R)-3-Sulfolactate + NAD+ <=> 3-Sulfopyruvate + NADH + H+ (R07136, EC 1.1.1.37). Catalysed by malate dehydrogenase: CP978_20645.
  3-Oxopropanoate <=> Acetyl-CoA. 3-Oxopropanoate + CoA + NAD+ <=> Acetyl-CoA + CO2 + NADH + H+ (R00705, EC 1.2.1.18, 1.2.1.27). Catalysed by malonate-semialdehyde dehydrogenase (acetylating) / methylmalonate-semialdehyde dehydrogenase: mmsA (CP978_12670), mmsA (CP978_31680).
  3-Oxopropanoate <=> Acetyl-CoA. 3-Oxopropanoate + CoA + NADP+ <=> Acetyl-CoA + CO2 + NADPH + H+ (R00706, EC 1.2.1.18). Catalysed by malonate-semialdehyde dehydrogenase (acetylating) / methylmalonate-semialdehyde dehydrogenase: mmsA.
  5-Carboxymethyl-2-hydroxymuconate <=> 5-Carboxy-2-oxohept-3-enedioate (R04379, EC 5.3.3.10). Catalysed by 5-carboxymethyl-2-hydroxymuconate isomerase: CP978_10660.
  Acetoacetate <=> (R)-3-Hydroxybutanoate. (R)-3-Hydroxybutanoate + NAD+ <=> Acetoacetate + NADH + H+ (R01361, EC 1.1.1.30). Catalysed by 3-hydroxybutyrate dehydrogenase: CP978_31615.
  dTDP-3-methyl-4-oxo-2,6-dideoxy-D-glucose <=> dTDP-3-methyl-4-oxo-2,6-dideoxy-L-allose (R08934, EC 5.1.3.-). Catalysed by NDP-hexose 5-epimerase: CP978_29705.
  L-Serine <=> Pyruvate. L-Serine <=> Pyruvate + Ammonia (R00220, EC 4.3.1.17, 4.3.1.19). Catalysed by L-serine dehydratase: CP978_23475; threonine dehydratase: CP978_21345, CP978_32490.
  3-Aminopropanal <=> beta-Alanine. 3-Aminopropanal + NAD+ + H2O <=> beta-Alanine + NADH + H+ (R00904, EC 1.2.1.3). Catalysed by aldehyde dehydrogenase (NAD+): CP978_08130, CP978_18835, CP978_21090.
  8-Amino-7-(carboxyamino)nonanoate <=> Dethiobiotin. 8-Amino-7-(carboxyamino)nonanoate + ATP <=> Dethiobiotin + ADP + Orthophosphate (R12934, EC 6.3.3.3). Catalysed by dethiobiotin synthetase: bioD.
  UDP-N-acetyl-alpha-D-glucosamine <=> UDP-N-acetyl-2-amino-2-deoxy-D-glucuronate. UDP-N-acetyl-alpha-D-glucosamine + 2 NAD+ + H2O <=> UDP-N-acetyl-2-amino-2-deoxy-D-glucuronate + 2 NADH + 2 H+ (R00421, EC 1.1.1.136). Catalysed by UDP-N-acetyl-D-glucosamine dehydrogenase: CP978_18165, CP978_20420.
  Decaprenol phosphate + UDP-N-acetyl-D-glucosamine <=> GlcNAc-pyrophosphoryldecaprenol. UDP-N-acetyl-D-glucosamine + Decaprenol phosphate <=> UMP + GlcNAc-pyrophosphoryldecaprenol (R12075, EC 2.7.8.35). Catalysed by UDP-GlcNAc:undecaprenyl-phosphate/decaprenyl-phosphate GlcNAc-1-phosphate transferase: CP978_18155, CP978_23055.
  1D-myo-Inositol 3-phosphate <=> myo-Inositol. 1D-myo-Inositol 3-phosphate + H2O <=> myo-Inositol + Orthophosphate (R01187, EC 3.1.3.25). Catalysed by myo-inositol-1(or 4)-monophosphatase: CP978_25305, CP978_28235, CP978_28245.
  N4-Acetylaminobutanal <=> 4-Acetamidobutanoate. N4-Acetylaminobutanal + NAD+ + H2O <=> 4-Acetamidobutanoate + NADH + H+ (R05050, EC 1.2.1.3). Catalysed by aldehyde dehydrogenase (NAD+): CP978_08130, CP978_18835, CP978_21090.
  gamma-Glutamyl-gamma-aminobutyraldehyde <=> 4-(L-gamma-Glutamylamino)butanoate. gamma-Glutamyl-gamma-aminobutyraldehyde + NAD+ + H2O <=> 4-(L-gamma-Glutamylamino)butanoate + NADH + H+ (R07417, EC 1.2.1.99). Catalysed by 4-(gamma-glutamylamino)butanal dehydrogenase: CP978_30715.
  gamma-Glutamyl-gamma-aminobutyraldehyde <=> 4-(L-gamma-Glutamylamino)butanoate. gamma-Glutamyl-gamma-aminobutyraldehyde + NADP+ + H2O <=> 4-(L-gamma-Glutamylamino)butanoate + NADPH + H+ (R07418, EC 1.2.1.99). Catalysed by 4-(gamma-glutamylamino)butanal dehydrogenase: CP978_30715.
  2-Oxo-2,3-dihydrofuran-5-acetate <=> 3-Oxoadipate. 2-Oxo-2,3-dihydrofuran-5-acetate + H2O <=> 3-Oxoadipate (R02991, EC 3.1.1.24). Catalysed by 3-oxoadipate enol-lactonase / 4-carboxymuconolactone decarboxylase: pcaC (CP978_26830), pcaD (CP978_28725).
  1-Acyl-sn-glycerol 3-phosphate <=> Phosphatidate. Phosphatidate + CoA <=> 1-Acyl-sn-glycerol 3-phosphate + Acyl-CoA (R02241, EC 2.3.1.51). Catalysed by 1-acyl-sn-glycerol-3-phosphate acyltransferase: CP978_05815, CP978_07360, CP978_08330, CP978_10250.
  1,2-Diacyl-sn-glycerol <=> Triacylglycerol. Triacylglycerol + CoA <=> 1,2-Diacyl-sn-glycerol + Acyl-CoA (R02251, EC 2.3.1.20). Catalysed by wax synthase / diacylglycerol O-acyltransferase: CP978_05445.
  2,5-Dioxopentanoate <=> 2-Oxoglutarate. 2,5-Dioxopentanoate + NADP+ + H2O <=> 2-Oxoglutarate + NADPH + H+ (R00264, EC 1.2.1.3). Catalysed by aldehyde dehydrogenase (NAD+): CP978_08130, CP978_18835, CP978_21090.
  Prephenate <=> 3-(4-Hydroxyphenyl)pyruvate. Prephenate + NAD+ <=> 3-(4-Hydroxyphenyl)pyruvate + CO2 + NADH + H+ (R01728, EC 1.3.1.12). Catalysed by prephenate dehydrogenase: CP978_08340.
  Benzaldehyde <=> Benzoate. Benzaldehyde + NAD+ + H2O <=> Benzoate + NADH + H+ (R01419, EC 1.2.1.28). Catalysed by benzaldehyde dehydrogenase (NAD): CP978_32850.
  4,5-Dihydroxyphthalate <=> 3,4-Dihydroxybenzoate. 4,5-Dihydroxyphthalate <=> 3,4-Dihydroxybenzoate + CO2 (R01635, EC 4.1.1.55). Catalysed by 4,5-dihydroxyphthalate decarboxylase: CP978_01370, CP978_01385.
  Fe-coproporphyrin III <=> Heme. Fe-coproporphyrin III + 2 S-Adenosyl-L-methionine <=> Heme + 2 CO2 + 2 5'-Deoxyadenosine + 2 L-Methionine (R12002, EC 1.3.98.6). Catalysed by AdoMet-dependent heme synthase: CP978_33895.
  L-Arogenate <=> L-Phenylalanine. L-Arogenate <=> L-Phenylalanine + H2O + CO2 (R00691, EC 4.2.1.51). Catalysed by prephenate dehydratase: CP978_03360, pheA.
  N-Acetyl-D-mannosamine <=> N-Acetylneuraminate. N-Acetylneuraminate + Orthophosphate <=> N-Acetyl-D-mannosamine + Phosphoenolpyruvate + H2O (R01804, EC 2.5.1.56). Catalysed by N-acetylneuraminate synthase: CP978_20885.
  L-Glutamate 5-semialdehyde <=> L-Glutamate. L-Glutamate 5-semialdehyde + NADP+ + H2O <=> L-Glutamate + NADPH + H+ (R13148, EC 1.2.1.88). Catalysed by 1-pyrroline-5-carboxylate dehydrogenase: pruA (CP978_23730).
  O-Acetyl-L-serine + Hydrogen sulfide <=> L-Cysteine. O-Acetyl-L-serine + Hydrogen sulfide <=> L-Cysteine + Acetate (R00897, EC 2.5.1.47). Catalysed by cysteine synthase: CP978_31555.
  Betaine aldehyde <=> Betaine. Betaine aldehyde + NAD+ + H2O <=> Betaine + NADH + 2 H+ (R02565, EC 1.2.1.8). Catalysed by betaine-aldehyde dehydrogenase: CP978_24285, CP978_24355, CP978_30155.
  Betaine aldehyde <=> Betaine. Betaine aldehyde + NADP+ + H2O <=> Betaine + NADPH + 2 H+ (R02566, EC 1.2.1.8). Catalysed by betaine-aldehyde dehydrogenase: CP978_24285, CP978_24355, CP978_30155.
  Nitrate <=> Nitrite. Nitrate + Hydroquinone <=> Nitrite + Quinone + H2O (R09497, EC 1.7.5.1). Catalysed by nitrate reductase / nitrite oxidoreductase, alpha subunit: CP978_01730, CP978_33905; nitrate reductase / nitrite oxidoreductase, beta subunit: narH; nitrate reductase gamma subunit: narI.
  Hexadecanoic acid <=> Palmitoyl-CoA. ATP + Hexadecanoic acid + CoA <=> AMP + Palmitoyl-CoA + Diphosphate (R01280, EC 6.2.1.3). Catalysed by long-chain-fatty-acid---CoA ligase: CP978_11960, CP978_19490, CP978_27440, CP978_32505.
  Ubiquinone + NADH + H+ => Ubiquinol + NAD+. Ubiquinone + NADH + H+ + 4 H+ <=> Ubiquinol + NAD+ + 4 H+ (R11945, EC 7.1.1.2). Catalysed by NADH-quinone oxidoreductase subunit A: CP978_19555, CP978_19735; NADH-quinone oxidoreductase subunit B: CP978_19560, CP978_19740; NADH-quinone oxidoreductase subunit C: CP978_19565, CP978_19745; NADH-quinone oxidoreductase subunit D: CP978_18945, CP978_19570; NADH-quinone oxidoreductase subunit E: nuoE (CP978_19575); NADH-quinone oxidoreductase subunit F: nuoF (CP978_19580); NADH-quinone oxidoreductase subunit G: CP978_19585; NADH-quinone oxidoreductase subunit H: nuoH (CP978_19590), CP978_19750; NADH-quinone oxidoreductase subunit I: nuoI (CP978_19595), CP978_19755; NADH-quinone oxidoreductase subunit J: CP978_19600, CP978_19760; NADH-quinone oxidoreductase subunit K: nuoK (CP978_19605), nuoK (CP978_19765); NADH-quinone oxidoreductase subunit L: CP978_19610, CP978_19770; NADH-quinone oxidoreductase subunit M: CP978_19615, CP978_19775; NADH-quinone oxidoreductase subunit N: nuoN (CP978_19620), CP978_19780.
  D-Ribose 5-phosphate <=> 5-Phospho-alpha-D-ribose 1-diphosphate. ATP + D-Ribose 5-phosphate <=> AMP + 5-Phospho-alpha-D-ribose 1-diphosphate (R01049, EC 2.7.6.1). Catalysed by ribose-phosphate pyrophosphokinase: CP978_14585.
  D-Ribose 5-phosphate + D-Glyceraldehyde 3-phosphate + L-Glutamine <=> Pyridoxal phosphate. D-Ribose 5-phosphate + D-Glyceraldehyde 3-phosphate + L-Glutamine <=> Pyridoxal phosphate + L-Glutamate + 3 H2O + Orthophosphate (R10089, EC 4.3.3.6). Catalysed by pyridoxal 5'-phosphate synthase pdxS subunit: pdxS (CP978_07135); pyridoxal 5'-phosphate synthase pdxT subunit: pdxT (CP978_07130).
  2-Oxoadipate <=> Glutaryl-CoA. 2-Oxoadipate + CoA + NAD+ <=> Glutaryl-CoA + CO2 + NADH + H+ (R01933, EC 1.2.1.-). Catalysed by dihydrolipoyl dehydrogenase: lpdA.
  Malonyl-[acyl-carrier protein] + Hexadecanoyl-[acp] <=> 3-Oxostearoyl-[acp]. Hexadecanoyl-[acp] + Malonyl-[acyl-carrier protein] <=> 3-Oxostearoyl-[acp] + Acyl-carrier protein + CO2 (R07762, EC 2.3.1.179). Catalysed by 3-oxoacyl-[acyl-carrier-protein] synthase II: fabF, CP978_29135, CP978_29145.
  3-Oxostearoyl-[acp] <=> (3R)-3-Hydroxyoctadecanoyl-[acyl-carrier protein]. 3-Oxostearoyl-[acp] + NADPH + H+ <=> (3R)-3-Hydroxyoctadecanoyl-[acyl-carrier protein] + NADP+ (R07763, EC 1.1.1.100). Catalysed by 3-oxoacyl-[acyl-carrier protein] reductase: CP978_01700, CP978_02515, CP978_06035, CP978_06305, fabG, CP978_08740, CP978_34365.
  (3R)-3-Hydroxyoctadecanoyl-[acyl-carrier protein] <=> (2E)-Octadecenoyl-[acp]. (3R)-3-Hydroxyoctadecanoyl-[acyl-carrier protein] <=> (2E)-Octadecenoyl-[acp] + H2O (R07764, EC 2.3.1.-, 4.2.1.-). Catalysed by 3-hydroxyacyl-[acyl-carrier-protein] dehydratase: CP978_29105, CP978_29110.
  Octanoic acid <=> [Lipoyl-carrier protein E2]-N6-octanoyl-L-lysine. ATP + Octanoic acid + Lipoyl-carrier protein E2 <=> [Lipoyl-carrier protein E2]-N6-octanoyl-L-lysine + AMP + Diphosphate (R12429, EC 6.3.1.20). Catalysed by lipoate---protein ligase: CP978_32635.
  Retinol <=> Retinal. Retinol + NAD+ <=> Retinal + NADH + H+ (R02124, EC 1.1.1.1). Catalysed by alcohol dehydrogenase: CP978_24320; alcohol dehydrogenase, propanol-preferring: CP978_04225, CP978_04630.
  CoA <=> Acyl-carrier protein. CoA + Apo-[acyl-carrier protein] <=> Adenosine 3',5'-bisphosphate + Acyl-carrier protein (R01625, EC 2.7.8.7, 2.7.8.-). Catalysed by holo-[acyl-carrier protein] synthase: CP978_20275; enterobactin synthetase component D / holo-[acyl-carrier protein] synthase: CP978_28615; 4'-phosphopantetheinyl transferase: CP978_29660.
  Hexadecanoyl-[acp] <=> Hexadecenoyl-[acyl-carrier protein]. Hexadecanoyl-[acp] + 2 Reduced ferredoxin + Oxygen + 2 H+ <=> Hexadecenoyl-[acyl-carrier protein] + 2 Oxidized ferredoxin + 2 H2O (R08161, EC 1.14.19.2). Catalysed by acyl-[acyl-carrier protein] desaturase: CP978_28800.
  Acetoacetyl-CoA <=> Acetoacetate. ATP + Acetoacetate + CoA <=> AMP + Diphosphate + Acetoacetyl-CoA (R01357, EC 6.2.1.16). Catalysed by acetoacetyl-CoA synthetase: CP978_06570.
  Acetoacetyl-CoA <=> (S)-3-Hydroxybutanoyl-CoA. (S)-3-Hydroxybutanoyl-CoA + NADP+ <=> Acetoacetyl-CoA + NADPH + H+ (R01976, EC 1.1.1.157). Catalysed by 3-hydroxybutyryl-CoA dehydrogenase: CP978_07490, CP978_17675, CP978_23135, CP978_27110, CP978_33040.
  (S)-3-Hydroxybutanoyl-CoA <=> (R)-3-Hydroxybutanoyl-CoA (R03276, EC 5.1.2.3). Catalysed by 3-hydroxyacyl-CoA dehydrogenase / enoyl-CoA hydratase / 3-hydroxybutyryl-CoA epimerase: CP978_28835.
  Butanoyl-CoA <=> Crotonoyl-CoA. Butanoyl-CoA + NADP+ <=> Crotonoyl-CoA + NADPH + H+ (R09738, EC 1.3.1.86). Catalysed by crotonyl-CoA reductase: ccrA (CP978_27100).
  3-Oxopropanoate <=> beta-Alanine. beta-Alanine + 2-Oxoglutarate <=> 3-Oxopropanoate + L-Glutamate (R00908, EC 2.6.1.19, 2.6.1.55). Catalysed by 4-aminobutyrate aminotransferase: CP978_26935; 4-aminobutyrate aminotransferase / (S)-3-amino-2-methylpropionate transaminase / 5-aminovalerate transaminase: gabT; taurine---2-oxoglutarate transaminase: CP978_18390.
  Propanoyl-CoA <=> Propanoyl phosphate. Propanoyl-CoA + Orthophosphate <=> Propanoyl phosphate + CoA (R00921, EC 2.3.1.8). Catalysed by phosphate acetyltransferase: CP978_23300.
  Methylmalonate <=> (R)-Methylmalonyl-CoA. Methylmalonate + CoA + ATP <=> (R)-Methylmalonyl-CoA + AMP + Diphosphate (R03383, EC 6.2.1.-). Catalysed by malonyl-CoA/methylmalonyl-CoA synthetase: CP978_11565.
  Propanoyl-CoA <=> 2-Methylacetoacetyl-CoA. Propanoyl-CoA + Acetyl-CoA <=> CoA + 2-Methylacetoacetyl-CoA (R00927, EC 2.3.1.16). Catalysed by acetyl-CoA acyltransferase: CP978_06240, CP978_26050.
  Propanoyl-CoA <=> Enzyme N6-(S-propyldihydrolipoyl)lysine. Propanoyl-CoA + Enzyme N6-(dihydrolipoyl)lysine <=> CoA + Enzyme N6-(S-propyldihydrolipoyl)lysine (R10998, EC 2.3.1.168). Catalysed by 2-oxoisovalerate dehydrogenase E2 component (dihydrolipoyl transacylase): CP978_17700, CP978_17765.
  2-Chloro-3-oxoadipate <=> 2,5-Dichloro-4-oxohex-2-enedioate. 2,5-Dichloro-4-oxohex-2-enedioate + 2 NADH + 2 H+ <=> 2-Chloro-3-oxoadipate + Hydrochloric acid + 2 NAD+ (R06848, EC 1.3.1.32). Catalysed by maleylacetate reductase: CP978_05650.
  2,5-Dichloro-4-oxohex-2-enedioate <=> 2,5-Dichloro-carboxymethylenebut-2-en-4-olide. 2,5-Dichloro-carboxymethylenebut-2-en-4-olide + H2O <=> 2,5-Dichloro-4-oxohex-2-enedioate (R06835, EC 3.1.1.45). Catalysed by carboxymethylenebutenolidase: CP978_32500.
  Fumarate <=> L-Aspartate. L-Aspartate <=> Fumarate + Ammonia (R00490, EC 4.3.1.1). Catalysed by aspartate ammonia-lyase: aspA (CP978_31840).
  L-Glutamate <=> L-Glutamine. L-Glutamine + H2O <=> L-Glutamate + Ammonia (R00256, EC 3.5.1.2, 6.3.5.5). Catalysed by glutaminase: CP978_31845; carbamoyl-phosphate synthase large subunit: CP978_06945; carbamoyl-phosphate synthase small subunit: CP978_06950; phosphoribosylformylglycinamidine synthase subunit PurQ / glutaminase: purQ.
  L-Glutamate <=> D-Glutamate (R00260, EC 5.1.1.3). Catalysed by glutamate racemase: CP978_31595.
  2-Oxoglutarate <=> L-Glutamate. 2 L-Glutamate + NADP+ <=> L-Glutamine + 2-Oxoglutarate + NADPH + H+ (R00114, EC 1.4.1.13). Catalysed by glutamate synthase (NADPH) large chain: CP978_09775; glutamate synthase (NADPH) small chain: CP978_09560, CP978_09770.
  L-Glutamate <=> (S)-1-Pyrroline-5-carboxylate. (S)-1-Pyrroline-5-carboxylate + NAD+ + 2 H2O <=> L-Glutamate + NADH + H+ (R00707, EC 1.2.1.88). Catalysed by 1-pyrroline-5-carboxylate dehydrogenase: pruA.
  2-Oxoglutarate <=> L-Glutamate. L-Glutamate + NAD+ + H2O <=> 2-Oxoglutarate + Ammonia + NADH + H+ (R00243, EC 1.4.1.2). Catalysed by glutamate dehydrogenase: CP978_13725.
  Glycine + 2-Oxoglutarate <=> Glyoxylate + L-Glutamate. Glycine + H2O + Oxygen <=> Glyoxylate + Ammonia + Hydrogen peroxide (R00366, EC 1.4.3.3). Catalysed by D-amino-acid oxidase: CP978_28850.
  (4R)-4-Hydroxy-2-oxoglutarate <=> L-erythro-4-Hydroxyglutamate. L-erythro-4-Hydroxyglutamate + 2-Oxoglutarate <=> (4R)-4-Hydroxy-2-oxoglutarate + L-Glutamate (R05052, EC 2.6.1.1). Catalysed by aspartate aminotransferase: CP978_19870.
  L-erythro-4-Hydroxyglutamate <=> L-1-Pyrroline-3-hydroxy-5-carboxylate. L-1-Pyrroline-3-hydroxy-5-carboxylate + NAD+ + 2 H2O <=> L-erythro-4-Hydroxyglutamate + NADH + H+ (R04444, EC 1.2.1.88). Catalysed by 1-pyrroline-5-carboxylate dehydrogenase: pruA.
  L-erythro-4-Hydroxyglutamate <=> L-1-Pyrroline-3-hydroxy-5-carboxylate. L-1-Pyrroline-3-hydroxy-5-carboxylate + NADP+ + 2 H2O <=> L-erythro-4-Hydroxyglutamate + NADPH + H+ (R04445, EC 1.2.1.88). Catalysed by 1-pyrroline-5-carboxylate dehydrogenase: pruA.
  L-erythro-4-Hydroxyglutamate <=> L-4-Hydroxyglutamate semialdehyde. L-erythro-4-Hydroxyglutamate + NADH + H+ <=> L-4-Hydroxyglutamate semialdehyde + NAD+ + H2O (R05051, EC 1.2.1.88). Catalysed by 1-pyrroline-5-carboxylate dehydrogenase: pruA.
  Glycine <=> L-2-Amino-3-oxobutanoic acid. Acetyl-CoA + Glycine <=> CoA + L-2-Amino-3-oxobutanoic acid (R00371, EC 2.3.1.29). Catalysed by glycine C-acetyltransferase: CP978_29550.
  Glycine <=> L-Threonine. L-Threonine <=> Glycine + Acetaldehyde (R00751, EC 4.1.2.48). Catalysed by threonine aldolase: CP978_31330.
  L-Threonine <=> L-2-Amino-3-oxobutanoic acid. L-Threonine + NAD+ <=> L-2-Amino-3-oxobutanoic acid + NADH + H+ (R01465, EC 1.1.1.103). Catalysed by threonine 3-dehydrogenase: CP978_29545.
  Acetate <=> Acetyl adenylate. ATP + Acetate <=> Diphosphate + Acetyl adenylate (R00316, EC 6.2.1.1). Catalysed by acetyl-CoA synthetase: acs, CP978_26720.
  Acetyl adenylate <=> Acetyl-CoA. Acetyl adenylate + CoA <=> AMP + Acetyl-CoA (R00236, EC 6.2.1.1). Catalysed by acetyl-CoA synthetase: acs, CP978_26720.
  Acetaldehyde <=> Acetate. Acetaldehyde + NAD+ + H2O <=> Acetate + NADH + H+ (R00710, EC 1.2.1.3). Catalysed by aldehyde dehydrogenase (NAD+): CP978_08130, CP978_18835, CP978_21090.
  Acetaldehyde <=> Acetate. Acetaldehyde + NADP+ + H2O <=> Acetate + NADPH + H+ (R00711, EC 1.2.1.-). Catalysed by aldehyde dehydrogenase: CP978_31005.
  Acetyl phosphate <=> Acetate. Acetyl phosphate + H2O <=> Acetate + Orthophosphate (R00317, EC 3.6.1.7). Catalysed by acylphosphatase: CP978_24050.
  Pyruvate <=> (S)-Lactate. (S)-Lactate + NAD+ <=> Pyruvate + NADH + H+ (R00703, EC 1.1.1.27). Catalysed by L-lactate dehydrogenase: CP978_14355, CP978_33195.
  Pyruvate <=> L-Cysteine. L-Cysteine + H2O <=> Hydrogen sulfide + Pyruvate + Ammonia (R00782, EC 4.4.1.1). Catalysed by cystathionine gamma-lyase: CP978_17230.
  L-Cystine <=> Thiocysteine. L-Cystine + H2O <=> Pyruvate + Ammonia + Thiocysteine (R02408, EC 4.4.1.1). Catalysed by cystathionine gamma-lyase: CP978_17230.
  L-Cysteate <=> 3-Sulfopyruvate. L-Cysteate + 2-Oxoglutarate <=> 3-Sulfopyruvate + L-Glutamate (R02433, EC 2.6.1.1). Catalysed by aspartate aminotransferase: CP978_19870.
  D-Alanine <=> D-Alanyl-D-alanine. ATP + 2 D-Alanine <=> ADP + Orthophosphate + D-Alanyl-D-alanine (R01150, EC 6.3.2.4). Catalysed by D-alanine-D-alanine ligase: CP978_23960.
  Pyruvate <=> Mercaptopyruvate. Mercaptopyruvate + Thioredoxin <=> Hydrogen sulfide + Pyruvate + Thioredoxin disulfide (R03105, EC 2.8.1.2). Catalysed by thiosulfate/3-mercaptopyruvate sulfurtransferase: CP978_16220, CP978_25280.
  Pyruvate <=> Acetate. Pyruvate + Ubiquinone + H2O <=> Acetate + Ubiquinol + CO2 (R03145, EC 1.2.5.1). Catalysed by pyruvate dehydrogenase (quinone): CP978_26635.
  3-Sulfinylpyruvate <=> 3-Sulfino-L-alanine. 3-Sulfino-L-alanine + 2-Oxoglutarate <=> 3-Sulfinylpyruvate + L-Glutamate (R02619, EC 2.6.1.1). Catalysed by aspartate aminotransferase: CP978_19870.
  L-Cysteine + [Enzyme]-cysteine <=> [Enzyme]-S-sulfanylcysteine. [Enzyme]-cysteine + L-Cysteine <=> [Enzyme]-S-sulfanylcysteine + L-Alanine (R07460, EC 2.8.1.7). Catalysed by cysteine desulfurase: CP978_10400, CP978_23550.
  3-Sulfino-L-alanine <=> Hypotaurine. 3-Sulfino-L-alanine <=> Hypotaurine + CO2 (R02466, EC 4.1.1.15). Catalysed by glutamate decarboxylase: CP978_18840.
  Taurine <=> L-Cysteate. L-Cysteate <=> Taurine + CO2 (R01682, EC 4.1.1.15). Catalysed by glutamate decarboxylase: CP978_18840.
  Taurine <=> Sulfoacetaldehyde. Taurine + 2-Oxoglutarate <=> Sulfoacetaldehyde + L-Glutamate (R01684, EC 2.6.1.55). Catalysed by taurine---2-oxoglutarate transaminase: CP978_18390.
  Mercaptopyruvate <=> L-Cysteine. L-Cysteine + 2-Oxoglutarate <=> Mercaptopyruvate + Glutamate (R00896, EC 2.6.1.1). Catalysed by aspartate aminotransferase: CP978_19870.
  Phosphoenolpyruvate <=> Pyruvate. Nucleoside triphosphate + Pyruvate <=> NDP + Phosphoenolpyruvate (R02320, EC 2.7.1.40). Catalysed by pyruvate kinase: pyk.
  Phosphoenolpyruvate <=> Enolpyruvoyl-2-diphospho-5'-guanosine. Phosphoenolpyruvate + GTP <=> Enolpyruvoyl-2-diphospho-5'-guanosine + Diphosphate (R12646, EC 2.7.7.105). Catalysed by 2-phospho-L-lactate/phosphoenolpyruvate guanylyltransferase: cofC.
  Enolpyruvoyl-2-diphospho-5'-guanosine <=> Dehydro coenzyme F420-0. Enolpyruvoyl-2-diphospho-5'-guanosine + 7,8-Didemethyl-8-hydroxy-5-deazariboflavin <=> GMP + Dehydro coenzyme F420-0 (R12648, EC 2.7.8.28). Catalysed by LPPG:FO 2-phospho-L-lactate transferase: CP978_14100.
  Dehydro coenzyme F420-0 <=> Coenzyme F420-0. Coenzyme F420-0 + FMN <=> Dehydro coenzyme F420-0 + Reduced FMN (R12720, EC 1.3.8.17). Catalysed by dehydro coenzyme F420 reductase / coenzyme F420-0:L-glutamate ligase / coenzyme F420-1:gamma-L-glutamate ligase: CP978_14105.
  Oxaloacetate <=> L-Aspartate. L-Aspartate + H2O + Oxygen <=> Oxaloacetate + Ammonia + Hydrogen peroxide (R00357, EC 1.4.3.16). Catalysed by L-aspartate oxidase: CP978_18990.
  2-Oxoglutarate <=> Succinyl-CoA. 2-Oxoglutarate + CoA + NAD+ <=> Succinyl-CoA + CO2 + NADH + H+ (R08549, EC 1.2.1.105). Catalysed by dihydrolipoyl dehydrogenase: lpdA; multifunctional 2-oxoglutarate metabolism enzyme: CP978_22755.
  D-Glutamate <=> D-Glutamine. D-Glutamine + H2O <=> D-Glutamate + Ammonia (R01579, EC 3.5.1.2). Catalysed by glutaminase: CP978_31845; phosphoribosylformylglycinamidine synthase subunit PurQ / glutaminase: purQ.
  trans,trans-Farnesyl diphosphate <=> (1E,4S,5E,7R)-Germacra-1(10),5-dien-11-ol. trans,trans-Farnesyl diphosphate + H2O <=> (1E,4S,5E,7R)-Germacra-1(10),5-dien-11-ol + Diphosphate (R07647, EC 4.2.3.22). Catalysed by germacradienol/geosmin synthase: CP978_26325.
  Succinate semialdehyde <=> 2,4-Dihydroxyhept-2-enedioate. Succinate semialdehyde + Pyruvate <=> 2,4-Dihydroxyhept-2-enedioate (R01647, EC 4.1.2.52). Catalysed by 4-hydroxy-2-oxoheptanedioate aldolase: CP978_01400.
  2-Hydroxy-2,4-pentadienoate <=> 2-Hydroxy-6-oxonona-2,4-diene-1,9-dioate. 2-Hydroxy-2,4-pentadienoate + Succinate <=> 2-Hydroxy-6-oxonona-2,4-diene-1,9-dioate + H2O (R02603, EC 3.7.1.14). Catalysed by 2-hydroxy-6-oxonona-2,4-dienedioate hydrolase: CP978_25550.
  2-Hydroxy-6-oxoocta-2,4,7-trienoate <=> 3-Vinylcatechol. 3-Vinylcatechol + Oxygen <=> 2-Hydroxy-6-oxoocta-2,4,7-trienoate (R05404, EC 1.13.11.2). Catalysed by catechol 2,3-dioxygenase: CP978_34370.
  2-Methylpropanoyl-CoA <=> 2-Methylprop-2-enoyl-CoA. 2-Methylpropanoyl-CoA + Acceptor <=> 2-Methylprop-2-enoyl-CoA + Reduced acceptor (R02661, EC 1.3.8.5, 1.3.8.7). Catalysed by acyl-CoA dehydrogenase: CP978_08075, CP978_25920; short-chain 2-methylacyl-CoA dehydrogenase: CP978_12885.
  2-Methylprop-2-enoyl-CoA <=> (S)-3-Hydroxyisobutyryl-CoA. 2-Methylprop-2-enoyl-CoA + H2O <=> (S)-3-Hydroxyisobutyryl-CoA (R04224, EC 4.2.1.17). Catalysed by enoyl-CoA hydratase: CP978_23420, CP978_31700; 3-hydroxyacyl-CoA dehydrogenase / enoyl-CoA hydratase / 3-hydroxybutyryl-CoA epimerase: CP978_28835.
  (S)-3-Hydroxyisobutyrate <=> (S)-Methylmalonate semialdehyde. (S)-3-Hydroxyisobutyrate + NAD+ <=> (S)-Methylmalonate semialdehyde + NADH + H+ (R05066, EC 1.1.1.31). Catalysed by 3-hydroxyisobutyrate dehydrogenase: CP978_00960, CP978_14735, CP978_28515, mmsB (CP978_31695).
  (S)-Methylmalonate semialdehyde <=> Propanoyl-CoA. (S)-Methylmalonate semialdehyde + CoA + NAD+ <=> Propanoyl-CoA + CO2 + NADH + H+ (R00935, EC 1.2.1.27). Catalysed by malonate-semialdehyde dehydrogenase (acetylating) / methylmalonate-semialdehyde dehydrogenase: mmsA.
